# Fatty acid metabolism - Sutterella megalosphaeroides
KEGG pathway sutt01212
Organism: Sutterella megalosphaeroides (Prokaryotes > Bacteria > Betaproteobacteria > Sutterella)
The steps and any description are KEGG's general ones. This genome's genes are matched to them by orthology.
Only part of this genome's gene assignments is listed here.
Class: Pathway map

[Fatty acid biosynthesis, elongation (module M00083, complete in this genome)]
1. Acetyl-[acyl-carrier protein] + Malonyl-[acyl-carrier protein] => Acetoacetyl-[acp]. Acetyl-[acyl-carrier protein] + Malonyl-[acyl-carrier protein] <=> Acetoacetyl-[acp] + CO2 + Acyl-carrier protein (R04355, EC 2.3.1.179, 2.3.1.41). Catalysed by 3-oxoacyl-[acyl-carrier-protein] synthase I: SUTMEG_12690; 3-oxoacyl-[acyl-carrier-protein] synthase II: fabF_1 (SUTMEG_12710), fabF_2 (SUTMEG_18890).
2. Acetoacetyl-[acp] => (3R)-3-Hydroxybutanoyl-[acyl-carrier protein]. (3R)-3-Hydroxybutanoyl-[acyl-carrier protein] + NADP+ <=> Acetoacetyl-[acp] + NADPH + H+ (R04533, EC 1.1.1.100). Catalysed by 3-oxoacyl-[acyl-carrier protein] reductase: fabG_2 (SUTMEG_12700), fabG_3 (SUTMEG_18910).
3. (3R)-3-Hydroxybutanoyl-[acyl-carrier protein] => But-2-enoyl-[acyl-carrier protein]. (3R)-3-Hydroxybutanoyl-[acyl-carrier protein] <=> But-2-enoyl-[acyl-carrier protein] + H2O (R04428, EC 4.2.1.59). Catalysed by 3-hydroxyacyl-[acyl-carrier-protein] dehydratase: fabZ (SUTMEG_08190).
4. But-2-enoyl-[acyl-carrier protein] => Butyryl-[acp]. Butyryl-[acp] + NAD+ <=> But-2-enoyl-[acyl-carrier protein] + NADH + H+ (R04429, EC 1.3.1.9). Catalysed by enoyl-[acyl-carrier protein] reductase I: fabI (SUTMEG_04850). Alternatively: Butyryl-[acp] + NADP+ <=> But-2-enoyl-[acyl-carrier protein] + NADPH + H+ (R04430, EC 1.3.1.10). Catalysed by enoyl-[acyl-carrier protein] reductase I: fabI.
5. Butyryl-[acp] + Malonyl-[acyl-carrier protein] => 3-Oxohexanoyl-[acp]. Butyryl-[acp] + Malonyl-[acyl-carrier protein] <=> 3-Oxohexanoyl-[acp] + CO2 + Acyl-carrier protein (R04952, EC 2.3.1.179, 2.3.1.41). Catalysed by 3-oxoacyl-[acyl-carrier-protein] synthase I: SUTMEG_12690; 3-oxoacyl-[acyl-carrier-protein] synthase II: fabF_1, fabF_2.
6. 3-Oxohexanoyl-[acp] => (3R)-3-Hydroxyhexanoyl-[acyl-carrier protein]. (3R)-3-Hydroxyhexanoyl-[acyl-carrier protein] + NADP+ <=> 3-Oxohexanoyl-[acp] + NADPH + H+ (R04953, EC 1.1.1.100). Catalysed by 3-oxoacyl-[acyl-carrier protein] reductase: fabG_2, fabG_3.
7. (3R)-3-Hydroxyhexanoyl-[acyl-carrier protein] => trans-Hex-2-enoyl-[acp]. (3R)-3-Hydroxyhexanoyl-[acyl-carrier protein] <=> trans-Hex-2-enoyl-[acp] + H2O (R04954, EC 4.2.1.59). Catalysed by 3-hydroxyacyl-[acyl-carrier-protein] dehydratase: fabZ.
8. trans-Hex-2-enoyl-[acp] => Hexanoyl-[acp]. Hexanoyl-[acp] + NAD+ <=> trans-Hex-2-enoyl-[acp] + NADH + H+ (R04955, EC 1.3.1.9). Catalysed by enoyl-[acyl-carrier protein] reductase I: fabI. Alternatively: Hexanoyl-[acp] + NADP+ <=> trans-Hex-2-enoyl-[acp] + NADPH + H+ (R04956, EC 1.3.1.10). Catalysed by enoyl-[acyl-carrier protein] reductase I: fabI.
9. Hexanoyl-[acp] + Malonyl-[acyl-carrier protein] => 3-Oxooctanoyl-[acp]. Hexanoyl-[acp] + Malonyl-[acyl-carrier protein] <=> 3-Oxooctanoyl-[acp] + CO2 + Acyl-carrier protein (R04957, EC 2.3.1.179, 2.3.1.41). Catalysed by 3-oxoacyl-[acyl-carrier-protein] synthase I: SUTMEG_12690; 3-oxoacyl-[acyl-carrier-protein] synthase II: fabF_1, fabF_2.
10. 3-Oxooctanoyl-[acp] => (3R)-3-Hydroxyoctanoyl-[acyl-carrier protein]. (3R)-3-Hydroxyoctanoyl-[acyl-carrier protein] + NADP+ <=> 3-Oxooctanoyl-[acp] + NADPH + H+ (R04536, EC 1.1.1.100). Catalysed by 3-oxoacyl-[acyl-carrier protein] reductase: fabG_2, fabG_3.
11. (3R)-3-Hydroxyoctanoyl-[acyl-carrier protein] => trans-Oct-2-enoyl-[acp]. (3R)-3-Hydroxyoctanoyl-[acyl-carrier protein] <=> trans-Oct-2-enoyl-[acp] + H2O (R04537, EC 4.2.1.59). Catalysed by 3-hydroxyacyl-[acyl-carrier-protein] dehydratase: fabZ.
12. trans-Oct-2-enoyl-[acp] => Octanoyl-[acp]. Octanoyl-[acp] + NAD+ <=> trans-Oct-2-enoyl-[acp] + NADH + H+ (R04958, EC 1.3.1.9). Catalysed by enoyl-[acyl-carrier protein] reductase I: fabI. Alternatively: Octanoyl-[acp] + NADP+ <=> trans-Oct-2-enoyl-[acp] + NADPH + H+ (R04959, EC 1.3.1.10). Catalysed by enoyl-[acyl-carrier protein] reductase I: fabI.
13. Octanoyl-[acp] + Malonyl-[acyl-carrier protein] => 3-Oxodecanoyl-[acp]. Octanoyl-[acp] + Malonyl-[acyl-carrier protein] <=> 3-Oxodecanoyl-[acp] + CO2 + Acyl-carrier protein (R04960, EC 2.3.1.179, 2.3.1.41). Catalysed by 3-oxoacyl-[acyl-carrier-protein] synthase I: SUTMEG_12690; 3-oxoacyl-[acyl-carrier-protein] synthase II: fabF_1, fabF_2.
14. 3-Oxodecanoyl-[acp] => (3R)-3-Hydroxydecanoyl-[acyl-carrier protein]. (3R)-3-Hydroxydecanoyl-[acyl-carrier protein] + NADP+ <=> 3-Oxodecanoyl-[acp] + NADPH (R04534, EC 1.1.1.100). Catalysed by 3-oxoacyl-[acyl-carrier protein] reductase: fabG_2, fabG_3.
15. (3R)-3-Hydroxydecanoyl-[acyl-carrier protein] => trans-Dec-2-enoyl-[acp]. (3R)-3-Hydroxydecanoyl-[acyl-carrier protein] <=> trans-Dec-2-enoyl-[acp] + H2O (R04535, EC 4.2.1.59). Catalysed by 3-hydroxyacyl-[acyl-carrier-protein] dehydratase: fabZ.
16. trans-Dec-2-enoyl-[acp] => Decanoyl-[acp]. Decanoyl-[acp] + NAD+ <=> trans-Dec-2-enoyl-[acp] + NADH + H+ (R04961, EC 1.3.1.9). Catalysed by enoyl-[acyl-carrier protein] reductase I: fabI. Alternatively: Decanoyl-[acp] + NADP+ <=> trans-Dec-2-enoyl-[acp] + NADPH + H+ (R04962, EC 1.3.1.10). Catalysed by enoyl-[acyl-carrier protein] reductase I: fabI.
17. Decanoyl-[acp] + Malonyl-[acyl-carrier protein] => 3-Oxododecanoyl-[acp]. Decanoyl-[acp] + Malonyl-[acyl-carrier protein] <=> 3-Oxododecanoyl-[acp] + CO2 + Acyl-carrier protein (R04963, EC 2.3.1.179, 2.3.1.41). Catalysed by 3-oxoacyl-[acyl-carrier-protein] synthase I: SUTMEG_12690; 3-oxoacyl-[acyl-carrier-protein] synthase II: fabF_1, fabF_2.
18. 3-Oxododecanoyl-[acp] => (3R)-3-Hydroxydodecanoyl-[acyl-carrier protein]. (3R)-3-Hydroxydodecanoyl-[acyl-carrier protein] + NADP+ <=> 3-Oxododecanoyl-[acp] + NADPH + H+ (R04964, EC 1.1.1.100). Catalysed by 3-oxoacyl-[acyl-carrier protein] reductase: fabG_2, fabG_3.
19. (3R)-3-Hydroxydodecanoyl-[acyl-carrier protein] => trans-Dodec-2-enoyl-[acp]. (3R)-3-Hydroxydodecanoyl-[acyl-carrier protein] <=> trans-Dodec-2-enoyl-[acp] + H2O (R04965, EC 4.2.1.59). Catalysed by 3-hydroxyacyl-[acyl-carrier-protein] dehydratase: fabZ.
20. trans-Dodec-2-enoyl-[acp] => Dodecanoyl-[acyl-carrier protein]. Dodecanoyl-[acyl-carrier protein] + NAD+ <=> trans-Dodec-2-enoyl-[acp] + NADH + H+ (R04724, EC 1.3.1.9). Catalysed by enoyl-[acyl-carrier protein] reductase I: fabI. Alternatively: Dodecanoyl-[acyl-carrier protein] + NADP+ <=> trans-Dodec-2-enoyl-[acp] + NADPH + H+ (R04725, EC 1.3.1.10). Catalysed by enoyl-[acyl-carrier protein] reductase I: fabI.
21. Dodecanoyl-[acyl-carrier protein] + Malonyl-[acyl-carrier protein] => 3-Oxotetradecanoyl-[acp]. Dodecanoyl-[acyl-carrier protein] + Malonyl-[acyl-carrier protein] <=> 3-Oxotetradecanoyl-[acp] + CO2 + Acyl-carrier protein (R04726, EC 2.3.1.179, 2.3.1.41). Catalysed by 3-oxoacyl-[acyl-carrier-protein] synthase I: SUTMEG_12690; 3-oxoacyl-[acyl-carrier-protein] synthase II: fabF_1, fabF_2.
22. 3-Oxotetradecanoyl-[acp] => (3R)-3-Hydroxytetradecanoyl-[acyl-carrier protein]. (3R)-3-Hydroxytetradecanoyl-[acyl-carrier protein] + NADP+ <=> 3-Oxotetradecanoyl-[acp] + NADPH + H+ (R04566, EC 1.1.1.100). Catalysed by 3-oxoacyl-[acyl-carrier protein] reductase: fabG_2, fabG_3.
23. (3R)-3-Hydroxytetradecanoyl-[acyl-carrier protein] => trans-Tetradec-2-enoyl-[acp]. (3R)-3-Hydroxytetradecanoyl-[acyl-carrier protein] <=> trans-Tetradec-2-enoyl-[acp] + H2O (R04568, EC 4.2.1.59). Catalysed by 3-hydroxyacyl-[acyl-carrier-protein] dehydratase: fabZ.
24. trans-Tetradec-2-enoyl-[acp] => Tetradecanoyl-[acp]. Tetradecanoyl-[acp] + NAD+ <=> trans-Tetradec-2-enoyl-[acp] + NADH + H+ (R04966, EC 1.3.1.9). Catalysed by enoyl-[acyl-carrier protein] reductase I: fabI. Alternatively: Tetradecanoyl-[acp] + NADP+ <=> trans-Tetradec-2-enoyl-[acp] + NADPH + H+ (R04967, EC 1.3.1.10). Catalysed by enoyl-[acyl-carrier protein] reductase I: fabI.
25. Tetradecanoyl-[acp] + Malonyl-[acyl-carrier protein] => 3-Oxohexadecanoyl-[acp]. Tetradecanoyl-[acp] + Malonyl-[acyl-carrier protein] <=> 3-Oxohexadecanoyl-[acp] + CO2 + Acyl-carrier protein (R04968, EC 2.3.1.179, 2.3.1.41). Catalysed by 3-oxoacyl-[acyl-carrier-protein] synthase I: SUTMEG_12690; 3-oxoacyl-[acyl-carrier-protein] synthase II: fabF_1, fabF_2.
26. 3-Oxohexadecanoyl-[acp] => (3R)-3-Hydroxypalmitoyl-[acyl-carrier protein]. (3R)-3-Hydroxypalmitoyl-[acyl-carrier protein] + NADP+ <=> 3-Oxohexadecanoyl-[acp] + NADPH + H+ (R04543, EC 1.1.1.100). Catalysed by 3-oxoacyl-[acyl-carrier protein] reductase: fabG_2, fabG_3.
27. (3R)-3-Hydroxypalmitoyl-[acyl-carrier protein] => trans-Hexadec-2-enoyl-[acp]. (3R)-3-Hydroxypalmitoyl-[acyl-carrier protein] <=> trans-Hexadec-2-enoyl-[acp] + H2O (R04544, EC 4.2.1.59). Catalysed by 3-hydroxyacyl-[acyl-carrier-protein] dehydratase: fabZ.
28. trans-Hexadec-2-enoyl-[acp] => Hexadecanoyl-[acp]. Hexadecanoyl-[acp] + NAD+ <=> trans-Hexadec-2-enoyl-[acp] + NADH + H+ (R04969, EC 1.3.1.9). Catalysed by enoyl-[acyl-carrier protein] reductase I: fabI. Alternatively: Hexadecanoyl-[acp] + NADP+ <=> trans-Hexadec-2-enoyl-[acp] + NADPH + H+ (R04970, EC 1.3.1.10). Catalysed by enoyl-[acyl-carrier protein] reductase I: fabI.

[Fatty acid biosynthesis, initiation (module M00082, complete in this genome)]
1. Acetyl-CoA => Malonyl-CoA. ATP + Acetyl-CoA + HCO3- <=> ADP + Orthophosphate + Malonyl-CoA (R00742, EC 6.4.1.2). Catalysed by acetyl-CoA carboxylase, biotin carboxylase subunit: fabG_1 (SUTMEG_04320); acetyl-CoA carboxylase carboxyl transferase subunit alpha: accA (SUTMEG_10940); acetyl-CoA carboxylase carboxyl transferase subunit beta: accD (SUTMEG_17920); acetyl-CoA carboxylase biotin carboxyl carrier protein: accB (SUTMEG_04330).
2. Malonyl-CoA => Malonyl-[acyl-carrier protein]. Malonyl-CoA + Acyl-carrier protein <=> CoA + Malonyl-[acyl-carrier protein] (R01626, EC 2.3.1.39). Catalysed by [acyl-carrier-protein] S-malonyltransferase: fabD (SUTMEG_18920).
3. From the substrate of step 1: Acetyl-CoA => Acetyl-[acyl-carrier protein]. Reaction R01624.
4. Acetyl-[acyl-carrier protein] + Malonyl-[acyl-carrier protein] => Acetoacetyl-[acp]. Reaction R04355 (SUTMEG_12690, fabF_1, fabF_2), as in step 1 of module M00083.
- Alternative to steps 3-4: Acetyl-CoA + Malonyl-[acyl-carrier protein] => Acetoacetyl-[acp]. Acetyl-CoA + Malonyl-[acyl-carrier protein] <=> Acetoacetyl-[acp] + CoA + CO2 (R10707, EC 2.3.1.180). Catalysed by 3-oxoacyl-[acyl-carrier-protein] synthase III: fabH (SUTMEG_18930).

[Further reactions]
- Hexadecanoic acid => Palmitoyl-CoA. ATP + Hexadecanoic acid + CoA <=> AMP + Palmitoyl-CoA + Diphosphate (R01280, EC 6.2.1.3). Catalysed by long-chain-fatty-acid---CoA ligase: SUTMEG_01430, SUTMEG_17500, SUTMEG_17510, SUTMEG_21030.
- Hexadecanoyl-[acp] => 3-Oxostearoyl-[acp]. Hexadecanoyl-[acp] + Malonyl-[acyl-carrier protein] <=> 3-Oxostearoyl-[acp] + Acyl-carrier protein + CO2 (R07762, EC 2.3.1.179, 2.3.1.41). Catalysed by 3-oxoacyl-[acyl-carrier-protein] synthase I: SUTMEG_12690; 3-oxoacyl-[acyl-carrier-protein] synthase II: fabF_1, fabF_2.
- 3-Oxostearoyl-[acp] => (3R)-3-Hydroxyoctadecanoyl-[acyl-carrier protein]. 3-Oxostearoyl-[acp] + NADPH + H+ <=> (3R)-3-Hydroxyoctadecanoyl-[acyl-carrier protein] + NADP+ (R07763, EC 1.1.1.100). Catalysed by 3-oxoacyl-[acyl-carrier protein] reductase: fabG_2, fabG_3.
- (3R)-3-Hydroxyoctadecanoyl-[acyl-carrier protein] => (2E)-Octadecenoyl-[acp]. (3R)-3-Hydroxyoctadecanoyl-[acyl-carrier protein] <=> (2E)-Octadecenoyl-[acp] + H2O (R07764, EC 2.3.1.-, 4.2.1.-). Catalysed by 3-hydroxyacyl-[acyl-carrier-protein] dehydratase: fabZ.
- (2E)-Octadecenoyl-[acp] => Octadecanoyl-[acyl-carrier protein]. (2E)-Octadecenoyl-[acp] + NADH + H+ <=> Octadecanoyl-[acyl-carrier protein] + NAD+ (R07765, EC 1.3.1.9). Catalysed by enoyl-[acyl-carrier protein] reductase I: fabI.

[Modules complete in this genome]
- beta-Oxidation, acyl-CoA synthesis (M00086)
- Fatty acid biosynthesis, initiation (M00082)
- Fatty acid biosynthesis, elongation (M00083)
